One subsystem of model_synecho (BioSystemsUM/biomeneco), a genome-scale metabolic model of an organism or community that the file does not name: 134 reactions and 8 genes.

- Epoxypheophorbide a + H2O <-> Red chlorophyll catabolite in the cytoplasmic. Epoxypheophorbide a + H2O <=> Red chlorophyll catabolite (EC 1.14.15.17), no gene assigned.
- (2S)-2-Isopropyl-3-oxosuccinate + H+ -> 4-Methyl-2-oxopentanoate + CO2 in the cytoplasmic. (2S)-2-Isopropyl-3-oxosuccinate => 4-Methyl-2-oxopentanoate + CO2 (EC 1.1.1.85), encoded by WP_010872653.1.
- 2,4-Dihydroxycinnamoyl-CoA <-> Umbelliferone + CoA in the cytoplasmic. 2,4-Dihydroxycinnamoyl-CoA <=> Umbelliferone + CoA, no gene assigned.
- Trypanothione + Tryparedoxin disulfide -> Trypanothione disulfide + Tryparedoxin in the cytoplasmic. Trypanothione + Tryparedoxin disulfide => Trypanothione disulfide + Tryparedoxin, no gene assigned.
- Trypanothione + Dehydroascorbate <-> Trypanothione disulfide + Ascorbate in the cytoplasmic. Trypanothione + Dehydroascorbate <=> Trypanothione disulfide + Ascorbate, no gene assigned.
- Ascorbate + 2 Ferricytochrome c -> 2 Ferrocytochrome c + Dehydroascorbate + 2 H+ in the cytoplasmic. Ascorbate + 2 Ferricytochrome c => Dehydroascorbate + 2 Ferrocytochrome c + 2 H+ (EC 1.3.2.3), no gene assigned.
- Nitroxyl + Oxygen + 2 Ferrocytochrome c + H+ <-> 2 Ferricytochrome c + H2O + Nitrite in the cytoplasmic. Nitroxyl + 2 Ferrocytochrome c + Oxygen + H+ <=> Nitrite + 2 Ferricytochrome c + H2O (EC 1.7.3.6), no gene assigned.
- Ascorbate + H+ <-> L-xylo-Hexulonolactone in the cytoplasmic. Ascorbate <=> L-xylo-Hexulonolactone (EC 1.1.3.8), no gene assigned.
- 5-Hydroxyisourate + H2O + H+ -> (R)(-)-Allantoin + CO2 in the cytoplasmic. 5-Hydroxyisourate + H+ + H2O => (R)(-)-Allantoin + CO2, no gene assigned.
- (5aS)-5,5a-Dihydrophenazine-1,6-dicarboxylate <-> 5,10-Dihydrophenazine-1,6-dicarboxylate in the cytoplasmic. (5aS)-5,5a-Dihydrophenazine-1,6-dicarboxylate <=> 5,10-Dihydrophenazine-1,6-dicarboxylate, no gene assigned.
- Oxygen + 5,10-Dihydrophenazine-1,6-dicarboxylate -> Hydrogen peroxide + Phenazine-1,6-dicarboxylic acid in the cytoplasmic. 5,10-Dihydrophenazine-1,6-dicarboxylate + Oxygen => Phenazine-1,6-dicarboxylic acid + Hydrogen peroxide, no gene assigned.
- 2-Amino-3-oxo-4-phosphonooxybutyrate -> CO2 + 3-Amino-2-oxopropyl phosphate in the cytoplasmic. 2-Amino-3-oxo-4-phosphonooxybutyrate => 3-Amino-2-oxopropyl phosphate + CO2 (EC 1.1.1.262), encoded by WP_010873986.1.
- 7-(Dihydroxymethyl)bacteriochlorophyllide c <-> H2O + Bacteriochlorophyllide e in the cytoplasmic. 7-(Dihydroxymethyl)bacteriochlorophyllide c <=> Bacteriochlorophyllide e + H2O (EC 1.17.98.2), no gene assigned.
- Strictosidine aglycone <-> Dialdehyde in the cytoplasmic. Strictosidine aglycone <=> Dialdehyde, no gene assigned.
- Dialdehyde + H+ -> 4,21-Dehydrocorynantheine aldehyde + H2O in the cytoplasmic. Dialdehyde + H+ => 4,21-Dehydrocorynantheine aldehyde + H2O, no gene assigned.
- 4,21-Dehydrocorynantheine aldehyde -> 4,21-Dehydrogeissoschizine in the cytoplasmic. 4,21-Dehydrocorynantheine aldehyde => 4,21-Dehydrogeissoschizine, no gene assigned.
- 4,21-Dehydrogeissoschizine -> Cathenamine + H+ in the cytoplasmic. 4,21-Dehydrogeissoschizine => Cathenamine, no gene assigned.
- 1,6,6-Trimethyl-2,7-dioxabicyclo[3.2.2]nonan-3-one -> 4,5-Dihydro-5,5-dimethyl-4-(3-oxobutyl)furan-2(3H)-one in the cytoplasmic. 1,6,6-Trimethyl-2,7-dioxabicyclo[3.2.2]nonan-3-one => 4,5-Dihydro-5,5-dimethyl-4-(3-oxobutyl)furan-2(3H)-one, no gene assigned.
- 5-[(4-Hydroxyphenyl)methyl]-3-imino-4,4-dimethylpyrrolidin-2-one + H2O <-> 5-[(4-Hydroxyphenyl)methyl]-4,4-dimethylpyrrolidine-2,3-dione + Ammonia in the cytoplasmic. 5-[(4-Hydroxyphenyl)methyl]-3-imino-4,4-dimethylpyrrolidin-2-one + H2O <=> 5-[(4-Hydroxyphenyl)methyl]-4,4-dimethylpyrrolidine-2,3-dione + Ammonia (EC 1.4.3.26), no gene assigned.
- 2,6-Dihydroxypseudooxynicotine <-> 2,6-Dihydroxy-N-methylmyosmine + H2O in the cytoplasmic. 2,6-Dihydroxypseudooxynicotine <=> 2,6-Dihydroxy-N-methylmyosmine + H2O, no gene assigned.
- 3alpha-Hydroxy-3,5-dihydromonacolin L acid <-> Monacolin L acid + H2O in the cytoplasmic. 3alpha-Hydroxy-3,5-dihydromonacolin L acid <=> Monacolin L acid + H2O (EC 1.14.14.124), no gene assigned.
- (Z)-3-Ureidoacrylate peracid + NADH + H+ -> NAD+ + H2O + Ureidoacrylate in the cytoplasmic. (Z)-3-Ureidoacrylate peracid + NADH + H+ => Ureidoacrylate + NAD+ + H2O, no gene assigned.
- 4'-O-Desmethylpapaveroxine <-> Narcotoline hemiacetal in the cytoplasmic. 4'-O-Desmethylpapaveroxine <=> Narcotoline hemiacetal, no gene assigned.
- alpha-[3-[(Hydroxymethyl)nitrosoamino]propyl]-3-pyridinemethanol -> alpha-[3-(Nitrosoamino)propyl]-3-pyridinemethanol + Formaldehyde in the cytoplasmic. alpha-[3-[(Hydroxymethyl)nitrosoamino]propyl]-3-pyridinemethanol => alpha-[3-(Nitrosoamino)propyl]-3-pyridinemethanol + Formaldehyde, no gene assigned.
- Formaldehyde + Glutathione -> S-(Hydroxymethyl)glutathione in the cytoplasmic. Glutathione + Formaldehyde => S-(Hydroxymethyl)glutathione (EC 4.4.1.22), no gene assigned.
- Mycothiol + Formaldehyde <-> S-(Hydroxymethyl)mycothiol in the cytoplasmic. Formaldehyde + Mycothiol <=> S-(Hydroxymethyl)mycothiol, no gene assigned.
- (E)-2-Methylpropanal oxime <-> (Z)-2-Methylpropanal oxime in the cytoplasmic. (E)-2-Methylpropanal oxime <=> (Z)-2-Methylpropanal oxime (EC 1.14.14.41), no gene assigned.
- 9alpha-Hydroxyandrosta-1,4-diene-3,17-dione <-> 3-Hydroxy-9,10-secoandrosta-1,3,5(10)-triene-9,17-dione in the cytoplasmic. 9alpha-Hydroxyandrosta-1,4-diene-3,17-dione <=> 3-Hydroxy-9,10-secoandrosta-1,3,5(10)-triene-9,17-dione, no gene assigned.
- 6alpha,8beta-Dihydroxygermacra-1(10),4,11(13)-trien-12-oate <-> H2O + Eupatolide in the cytoplasmic. 6alpha,8beta-Dihydroxygermacra-1(10),4,11(13)-trien-12-oate <=> Eupatolide + H2O (EC 1.14.14.169), no gene assigned.
- (1S,2R)-Naphthalene 1,2-oxide -> 1-Naphthol in the cytoplasmic. (1S,2R)-Naphthalene 1,2-oxide => 1-Naphthol, no gene assigned.
- C-13(2)-Carboxypyropheophorbide a -> Pyropheophorbide a + CO2 in the cytoplasmic. C-13(2)-Carboxypyropheophorbide a => Pyropheophorbide a + CO2 (EC 3.1.1.82), no gene assigned.
- H2O + 5-(N-Methyl-4,5-dihydro-1H-pyrrol-2-yl)pyridin-2-ol <-> 6-Hydroxypseudooxynicotine in the cytoplasmic. 5-(N-Methyl-4,5-dihydro-1H-pyrrol-2-yl)pyridin-2-ol + H2O <=> 6-Hydroxypseudooxynicotine (EC 1.5.3.5, 1.5.3.6), no gene assigned.
- N-Methylmyosmine + H2O -> Pseudooxynicotine in the cytoplasmic. N-Methylmyosmine + H2O => Pseudooxynicotine, no gene assigned.
- Iminoarginine + H2O -> 5-Guanidino-2-oxopentanoate + Ammonia in the cytoplasmic. Iminoarginine + H2O => 5-Guanidino-2-oxopentanoate + Ammonia (EC 2.3.1.29), no gene assigned.
- Aurachin B + H2O <-> 3,4-Dihydroxy-2-methy-4-[(2E,6E)-farnesyl]-3,4-dihydroquinoline 1-oxide in the cytoplasmic. Aurachin B + H2O <=> 3,4-Dihydroxy-2-methy-4-[(2E,6E)-farnesyl]-3,4-dihydroquinoline 1-oxide (EC 1.1.1.394), no gene assigned.
- Glyoxylate + Ammonia -> Iminoglycine + H2O in the cytoplasmic. Iminoglycine + H2O => Glyoxylate + Ammonia (EC 1.4.3.19), no gene assigned.
- Hydroxyheme I <-> Heme A + H2O in the cytoplasmic. Hydroxyheme I <=> Heme A + H2O (EC 1.17.99.9), no gene assigned.
- Aldoifosfamide -> Isophosphoramide mustard + Acrolein + H+ in the cytoplasmic. Aldoifosfamide => Isophosphoramide mustard + Acrolein, no gene assigned.
- Paspalic acid <-> Lysergic acid in the cytoplasmic. Paspalic acid <=> Lysergic acid, no gene assigned.
- 8alpha-Hydroxygermacra-1(10),4,11(13)-trien-12-oate <-> 8-epi-Inunolide + H2O in the cytoplasmic. 8alpha-Hydroxygermacra-1(10),4,11(13)-trien-12-oate <=> 8-epi-Inunolide + H2O (EC 1.14.14.170), no gene assigned.
- Dehydroalanine + H2O -> Ammonia + Pyruvate in the cytoplasmic. Dehydroalanine + H2O => Pyruvate + Ammonia, no gene assigned.
- 2,4,5-Trichloro-2,5-cyclohexadiene-1-ol -> 2,5-Dichlorophenol + Hydrochloric acid + H+ in the cytoplasmic. 2,4,5-Trichloro-2,5-cyclohexadiene-1-ol => 2,5-Dichlorophenol + Hydrochloric acid, no gene assigned.
- 1,2,4-Trichlorobenzene + Hydrochloric acid + H+ -> 1,3,4,6-Tetrachloro-1,4-cyclohexadiene in the cytoplasmic. 1,2,4-Trichlorobenzene + Hydrochloric acid => 1,3,4,6-Tetrachloro-1,4-cyclohexadiene, no gene assigned.
- Aldophosphamide -> Phosphoramide mustard + Acrolein + H+ in the cytoplasmic. Aldophosphamide => Phosphoramide mustard + Acrolein, no gene assigned.
- 4-(2-Aminophenyl)-2,4-dioxobutanoate -> 4-Hydroxy-2-quinolinecarboxylic acid + H2O in the cytoplasmic. 4-(2-Aminophenyl)-2,4-dioxobutanoate => 4-Hydroxy-2-quinolinecarboxylic acid + H2O (EC 2.6.1.63, 2.6.1.7), no gene assigned.
- Oxygen + 4 4-Hydroxylamino-2,6-dinitrotoluene -> 2 2,2',6,6'-Tetranitro-4,4'-azoxytoluene + 4 H2O in the cytoplasmic. 4 4-Hydroxylamino-2,6-dinitrotoluene + Oxygen => 2 2,2',6,6'-Tetranitro-4,4'-azoxytoluene + 4 H2O, no gene assigned.
- Hydroxymethylbilane -> Uroporphyrinogen I + H2O in the cytoplasmic. Hydroxymethylbilane => Uroporphyrinogen I + H2O, no gene assigned.
- [Sulfur-carrier protein]-Gly-NH-CH2-C(O)-S-L-cysteine <-> [Sulfur-carrier protein]-Gly-Gly-L-Cys in the cytoplasmic. [Sulfur-carrier protein]-Gly-NH-CH2-C(O)-S-L-cysteine <=> [Sulfur-carrier protein]-Gly-Gly-L-Cys (EC 3.13.1.6), no gene assigned.
- 4,5-seco-Dopa -> Betalamic acid + H2O in the cytoplasmic. 4,5-seco-Dopa => Betalamic acid + H2O, no gene assigned.
- Betalamic acid + 2-Descarboxy-cyclo-dopa + H+ <-> 2-Descarboxy-betanidin + H2O in the cytoplasmic. 2-Descarboxy-cyclo-dopa + Betalamic acid <=> 2-Descarboxy-betanidin + H2O, no gene assigned.
- Betalamic acid + cyclo-Dopa-glucuronylglucoside <-> Amaranthin + H2O in the cytoplasmic. cyclo-Dopa-glucuronylglucoside + Betalamic acid <=> Amaranthin + H2O, no gene assigned.
- Betalamic acid + 2-Carboxy-2,3-dihydro-5,6-dihydroxyindole + H+ <-> Betanidin + H2O in the cytoplasmic. 2-Carboxy-2,3-dihydro-5,6-dihydroxyindole + Betalamic acid <=> Betanidin + H2O, no gene assigned.
- Betalamic acid + 3,4-Dihydroxy-L-phenylalanine <-> Dopaxanthin + H2O in the cytoplasmic. 3,4-Dihydroxy-L-phenylalanine + Betalamic acid <=> Dopaxanthin + H2O, no gene assigned.
- Betalamic acid + Dopamine <-> Miraxanthin-V + H2O + H+ in the cytoplasmic. Dopamine + Betalamic acid <=> Miraxanthin-V + H2O, no gene assigned.
- Betalamic acid + L-Tyrosine <-> Portulacaxanthin II + H2O in the cytoplasmic. L-Tyrosine + Betalamic acid <=> Portulacaxanthin II + H2O, no gene assigned.
- Betalamic acid + cyclo-Dopa 5-O-glucoside <-> H2O + Betanin in the cytoplasmic. cyclo-Dopa 5-O-glucoside + Betalamic acid <=> Betanin + H2O, no gene assigned.
- Betalamic acid + 3-Methoxytyramine <-> 3-Methoxytyramine-betaxanthin + H2O + H+ in the cytoplasmic. 3-Methoxytyramine + Betalamic acid <=> 3-Methoxytyramine-betaxanthin + H2O, no gene assigned.
- Ammonia + HCO3- <-> Carbamate + H2O + H+ in the cytoplasmic. Ammonia + HCO3- <=> Carbamate + H2O (EC 2.7.2.2), encoded by WP_010874333.1.
- Carbamate + H+ -> Ammonia + CO2 in the cytoplasmic. Carbamate => Ammonia + CO2 (EC 4.2.1.104, 3.5.1.110), encoded by WP_010873676.1.
- Dopaxanthin quinone -> Betanidin in the cytoplasmic. Dopaxanthin quinone => Betanidin, no gene assigned.
- S-Sulfinatoglutathione + H2O <-> Sulfite + Glutathione in the cytoplasmic. S-Sulfinatoglutathione + H2O <=> Glutathione + Sulfite (EC 1.13.11.18), encoded by WP_010872482.1.
- 1-aci-Nitro-2-phenylethane + Glutathione + H+ <-> S-[(Z)-N-Hydroxy(phenyl)acetimidoyl]-L-glutathione + H2O in the cytoplasmic. 1-aci-Nitro-2-phenylethane + Glutathione <=> S-[(Z)-N-Hydroxy(phenyl)acetimidoyl]-L-glutathione + H2O (EC 1.14.14.45), no gene assigned.
- Indole-3-acetaldoxime N-oxide + Glutathione + H+ <-> S-[(E)-N-Hydroxy(indol-3-yl)acetimidoyl]-L-glutathione + H2O in the cytoplasmic. Indole-3-acetaldoxime N-oxide + Glutathione <=> S-[(E)-N-Hydroxy(indol-3-yl)acetimidoyl]-L-glutathione + H2O (EC 1.14.14.45), no gene assigned.
- Selenite + 4 Glutathione + 2 H+ -> Selenodiglutathione + Glutathione disulfide + 3 H2O in the cytoplasmic. Selenite + 4 Glutathione + 2 H+ => Selenodiglutathione + Glutathione disulfide + 3 H2O, no gene assigned.
- Selenodiglutathione + Glutathione -> Glutathioselenol + Glutathione disulfide in the cytoplasmic. Selenodiglutathione + Glutathione => Glutathioselenol + Glutathione disulfide, no gene assigned.
- 2,4-Dichloro-2,5-dihydro-5-oxofuran-2-acetate -> cis-2-Chloro-4-carboxymethylenebut-2-en-1,4-olide + Hydrochloric acid + H+ in the cytoplasmic. 2,4-Dichloro-2,5-dihydro-5-oxofuran-2-acetate => cis-2-Chloro-4-carboxymethylenebut-2-en-1,4-olide + Hydrochloric acid, no gene assigned.
- Dehydroalanine <-> 2-Iminopropanoate in the cytoplasmic. Dehydroalanine <=> 2-Iminopropanoate (EC 4.1.99.1, 4.1.99.2, 4.3.1.17), no gene assigned.
- H2O + 2-Iminopropanoate -> Ammonia + Pyruvate in the cytoplasmic. 2-Iminopropanoate + H2O => Pyruvate + Ammonia (EC 4.1.99.1, 4.1.99.2, 3.5.99.10, 4.3.1.17), no gene assigned.
- Trichloroethanol -> H+ + Chloral in the cytoplasmic. Trichloroethanol => Chloral, no gene assigned.
- Abieta-7,13-dien-18,18-diol -> Abietal + H2O in the cytoplasmic. Abieta-7,13-dien-18,18-diol => Abietal + H2O (EC 1.14.14.145), no gene assigned.
- L-2-Aminoadipate 6-semialdehyde -> H2O + H+ + (S)-2,3,4,5-Tetrahydropyridine-2-carboxylate in the cytoplasmic. L-2-Aminoadipate 6-semialdehyde => (S)-2,3,4,5-Tetrahydropyridine-2-carboxylate + H2O (EC 1.2.1.31, 1.4.1.18), no gene assigned.
- (1S,2R)-Naphthalene 1,2-oxide -> 2-Naphthol in the cytoplasmic. (1S,2R)-Naphthalene 1,2-oxide => 2-Naphthol, no gene assigned.
- 4-Hydroxy-4-(methylnitrosoamino)-1-(3-pyridinyl)-1-butanone -> N-Nitrosomethanamine + 4-Oxo-1-(3-pyridyl)-1-butanone in the cytoplasmic. 4-Hydroxy-4-(methylnitrosoamino)-1-(3-pyridinyl)-1-butanone => 4-Oxo-1-(3-pyridyl)-1-butanone + N-Nitrosomethanamine, no gene assigned.
- 2-Aminomalonate semialdehyde + H+ -> CO2 + Aminoacetaldehyde in the cytoplasmic. 2-Aminomalonate semialdehyde => Aminoacetaldehyde + CO2 (EC 1.1.1.276, 1.1.1.387), no gene assigned.
- H+ + L-2-Amino-3-oxobutanoic acid -> Aminoacetone + CO2 in the cytoplasmic. L-2-Amino-3-oxobutanoic acid => Aminoacetone + CO2 (EC 1.1.1.381), no gene assigned.
- (10aS)-10,10a-Dihydrophenazine-1-carboxylate <-> 5,10-Dihydrophenazine-1-carboxylate in the cytoplasmic. (10aS)-10,10a-Dihydrophenazine-1-carboxylate <=> 5,10-Dihydrophenazine-1-carboxylate, no gene assigned.
- 5,10-Dihydrophenazine-1-carboxylate + Oxygen -> Hydrogen peroxide + Phenazine-1-carboxylate in the cytoplasmic. 5,10-Dihydrophenazine-1-carboxylate + Oxygen => Phenazine-1-carboxylate + Hydrogen peroxide, no gene assigned.
- 4-(2-Amino-3-hydroxyphenyl)-2,4-dioxobutanoate -> Xanthurenic acid + H2O in the cytoplasmic. 4-(2-Amino-3-hydroxyphenyl)-2,4-dioxobutanoate => Xanthurenic acid + H2O (EC 2.6.1.63, 2.6.1.7), no gene assigned.
- 2 H+ + 2 Monodehydroascorbate -> Ascorbate + Dehydroascorbate in the cytoplasmic. 2 H+ + 2 Monodehydroascorbate => Dehydroascorbate + Ascorbate (EC 1.11.1.11), no gene assigned.
- 7-O-Acetylsalutaridinol -> Thebaine + Acetate + H+ in the cytoplasmic. 7-O-Acetylsalutaridinol => Thebaine + Acetate (EC 4.2.99.24), no gene assigned.
- Demethylisoalangiside -> Deacetylisoipecoside in the cytoplasmic. Demethylisoalangiside => Deacetylisoipecoside, no gene assigned.
- Oxygen + (1R,6R)-1,4,5,5a,6,9-Hexahydrophenazine-1,6-dicarboxylate -> Hydrogen peroxide + CO2 + (1R,10aS)-1,4,10,10a-Tetrahydrophenazine-1-carboxylate in the cytoplasmic. (1R,6R)-1,4,5,5a,6,9-Hexahydrophenazine-1,6-dicarboxylate + Oxygen => (1R,10aS)-1,4,10,10a-Tetrahydrophenazine-1-carboxylate + Hydrogen peroxide + CO2, no gene assigned.
- (1R,10aS)-1,4,10,10a-Tetrahydrophenazine-1-carboxylate <-> (1R)-1,4,5,10-Tetrahydrophenazine-1-carboxylate in the cytoplasmic. (1R,10aS)-1,4,10,10a-Tetrahydrophenazine-1-carboxylate <=> (1R)-1,4,5,10-Tetrahydrophenazine-1-carboxylate, no gene assigned.
- (1R)-1,4,5,10-Tetrahydrophenazine-1-carboxylate + Oxygen -> 5,10-Dihydrophenazine + Hydrogen peroxide + CO2 in the cytoplasmic. (1R)-1,4,5,10-Tetrahydrophenazine-1-carboxylate + Oxygen => 5,10-Dihydrophenazine + Hydrogen peroxide + CO2, no gene assigned.
- Oxygen + 5,10-Dihydrophenazine <-> Hydrogen peroxide + Phenazine in the cytoplasmic. 5,10-Dihydrophenazine + Oxygen <=> Phenazine + Hydrogen peroxide, no gene assigned.
- Oxygen + Liquiritigenin + [Reduced NADPH---hemoprotein reductase] -> [Oxidized NADPH---hemoprotein reductase] + Licodione + H2O in the cytoplasmic. Liquiritigenin + [Reduced NADPH---hemoprotein reductase] + Oxygen => Licodione + [Oxidized NADPH---hemoprotein reductase] + H2O (EC 1.14.14.162), no gene assigned.
- H+ + Dihydrochanoclavine-I aldehyde <-> 6,8-Dimethyl-6,7-didehydroergoline + H2O in the cytoplasmic. Dihydrochanoclavine-I aldehyde + H+ <=> 6,8-Dimethyl-6,7-didehydroergoline + H2O (EC 1.3.1.100), no gene assigned.
- (1R,2S)-Naphthalene 1,2-oxide -> 1-Naphthol in the cytoplasmic. (1R,2S)-Naphthalene 1,2-oxide => 1-Naphthol, no gene assigned.
- Furan-2,5-dicarbaldehyde + H2O <-> 5-(Dihydroxymethyl)furan-2-carbaldehyde in the cytoplasmic. Furan-2,5-dicarbaldehyde + H2O <=> 5-(Dihydroxymethyl)furan-2-carbaldehyde (EC 1.1.3.47), no gene assigned.
- FMN-N5-oxide + NADH <-> FMN + NAD+ + H2O + H+ in the cytoplasmic. FMN-N5-oxide + NADH <=> FMN + H2O + NAD+ + H+ (EC 1.14.14.22, 1.14.99.46), no gene assigned.
- 2-Succinylbenzoyl-CoA + H+ <-> Spirodilactone + CoA in the cytoplasmic. 2-Succinylbenzoyl-CoA <=> Spirodilactone + CoA (EC 3.1.4.50), no gene assigned.
- (4R)-7-Hydroxy-4-isopropenyl-7-methyl-2-oxo-oxepanone -> (3R)-3-Isopropenyl-6-oxoheptanoate in the cytoplasmic. (4R)-7-Hydroxy-4-isopropenyl-7-methyl-2-oxo-oxepanone => (3R)-3-Isopropenyl-6-oxoheptanoate (EC 1.14.13.105), no gene assigned.
- 2-Chloro-2,5-dihydro-5-oxofuran-2-acetate -> cis-4-Carboxymethylenebut-2-en-4-olide + Hydrochloric acid + H+ in the cytoplasmic. 2-Chloro-2,5-dihydro-5-oxofuran-2-acetate => cis-4-Carboxymethylenebut-2-en-4-olide + Hydrochloric acid, no gene assigned.
- L-Dopachrome + H+ -> CO2 + 5,6-Dihydroxyindole in the cytoplasmic. L-Dopachrome => 5,6-Dihydroxyindole + CO2, no gene assigned.
- N,N-Dihydroxy-L-aspartate <-> (2S)-2-Nitrosobutanedioate + H2O in the cytoplasmic. N,N-Dihydroxy-L-aspartate <=> (2S)-2-Nitrosobutanedioate + H2O (EC 1.14.13.248), no gene assigned.
- 2 Oxygen + 2 2,3,6-Trihydroxypyridine -> Blue pigment + 2 Hydrogen peroxide in the cytoplasmic. 2 2,3,6-Trihydroxypyridine + 2 Oxygen => Blue pigment + 2 Hydrogen peroxide, no gene assigned.
- L-Hydroxyarginine -> Guanidine + (S)-1-Pyrroline-5-carboxylate + H2O in the cytoplasmic. L-Hydroxyarginine => Guanidine + (S)-1-Pyrroline-5-carboxylate + H2O (EC 1.14.20.7), no gene assigned.
- 6-Hydroxyhexan-6-olide -> Adipate semialdehyde in the cytoplasmic. 6-Hydroxyhexan-6-olide => Adipate semialdehyde, no gene assigned.
- dTDP-2,6-dideoxy-D-glycero-hex-2-enos-4-ulose <-> dTDP-3,4-dioxo-2,6-dideoxy-D-glucose in the cytoplasmic. dTDP-2,6-dideoxy-D-glycero-hex-2-enos-4-ulose <=> dTDP-3,4-dioxo-2,6-dideoxy-D-glucose (EC 4.2.1.159), no gene assigned.
- 16-Epivellosimine -> Vellosimine in the cytoplasmic. 16-Epivellosimine => Vellosimine, no gene assigned.
- 4-Carboxy-2-hydroxy-6-methoxy-6-oxohexa-2,4-dienoate -> 2-Pyrone-4,6-dicarboxylate + Methanol in the cytoplasmic. 4-Carboxy-2-hydroxy-6-methoxy-6-oxohexa-2,4-dienoate => 2-Pyrone-4,6-dicarboxylate + Methanol, no gene assigned.
- 5-Hydroxyisourate + H2O + H+ -> CO2 + (S)-Allantoin in the cytoplasmic. 5-Hydroxyisourate + H+ + H2O => (S)-Allantoin + CO2, no gene assigned.
- 2-Aminobut-2-enoate + H2O -> 2-Oxobutanoate + Ammonia in the cytoplasmic. 2-Aminobut-2-enoate + H2O => 2-Oxobutanoate + Ammonia, no gene assigned.
- 5-Oxo-1,2-campholide <-> [(1R)-2,2,3-Trimethyl-5-oxocyclopent-3-enyl]acetate in the cytoplasmic. 5-Oxo-1,2-campholide <=> [(1R)-2,2,3-Trimethyl-5-oxocyclopent-3-enyl]acetate, no gene assigned.
- Fumiquinazoline C <-> Fumiquinazoline D in the cytoplasmic. Fumiquinazoline C <=> Fumiquinazoline D, no gene assigned.
- H2O + 5-Formyl-2-furoate <-> 5-(Dihydroxymethyl)furan-2-carboxylate in the cytoplasmic. 5-Formyl-2-furoate + H2O <=> 5-(Dihydroxymethyl)furan-2-carboxylate (EC 1.1.3.47), no gene assigned.
- Chanoclavine-I aldehyde + H+ <-> 6,8-Dimethyl-6,7,8,9-tetradehydroergoline + H2O in the cytoplasmic. Chanoclavine-I aldehyde + H+ <=> 6,8-Dimethyl-6,7,8,9-tetradehydroergoline + H2O, no gene assigned.
- 2,5-Diaminopyrimidine nucleoside triphosphate <-> 2,5-Diamino-6-(5'-triphosphoryl-3',4'-trihydroxy-2'-oxopentyl)-amino-4-oxopyrimidine in the cytoplasmic. 2,5-Diaminopyrimidine nucleoside triphosphate <=> 2,5-Diamino-6-(5'-triphosphoryl-3',4'-trihydroxy-2'-oxopentyl)-amino-4-oxopyrimidine (EC 3.5.4.16), encoded by WP_010873633.1.
- 2,5-Diamino-6-(5'-triphosphoryl-3',4'-trihydroxy-2'-oxopentyl)-amino-4-oxopyrimidine -> H2O + 7,8-Dihydroneopterin 3'-triphosphate in the cytoplasmic. 2,5-Diamino-6-(5'-triphosphoryl-3',4'-trihydroxy-2'-oxopentyl)-amino-4-oxopyrimidine => 7,8-Dihydroneopterin 3'-triphosphate + H2O (EC 5.5.1.2), no gene assigned.
- Demethylalangiside -> Deacetylipecoside in the cytoplasmic. Demethylalangiside => Deacetylipecoside, no gene assigned.
- 6-Hydroxyprotopine -> Dihydrosanguinarine + 2 H2O in the cytoplasmic. 6-Hydroxyprotopine => Dihydrosanguinarine + 2 H2O, no gene assigned.
- 6alpha-Hydroxygermacra-1(10),4,11(13)-trien-12-oate <-> Costunolide + H2O in the cytoplasmic. 6alpha-Hydroxygermacra-1(10),4,11(13)-trien-12-oate <=> Costunolide + H2O (EC 1.14.14.150), no gene assigned.
- 4-[(Hydroxymethyl)nitrosoamino]-1-(3-pyridinyl)-1-butanone -> 4-(Nitrosoamino)-1-(3-pyridinyl)-1-butanone + Formaldehyde in the cytoplasmic. 4-[(Hydroxymethyl)nitrosoamino]-1-(3-pyridinyl)-1-butanone => 4-(Nitrosoamino)-1-(3-pyridinyl)-1-butanone + Formaldehyde, no gene assigned.
- Papaveroxine <-> Narcotine hemiacetal in the cytoplasmic. Papaveroxine <=> Narcotine hemiacetal, no gene assigned.
- (1R,2S)-Naphthalene 1,2-oxide -> 2-Naphthol in the cytoplasmic. (1R,2S)-Naphthalene 1,2-oxide => 2-Naphthol, no gene assigned.
- Dopamine quinone -> 2-Descarboxy-cyclo-dopa in the cytoplasmic. Dopamine quinone => 2-Descarboxy-cyclo-dopa, no gene assigned.
- 1-Carboxybiuret <-> CO2 + Biuret in the cytoplasmic. 1-Carboxybiuret <=> Biuret + CO2, no gene assigned.
- 3,5-Dehydroshikimate <-> Gallate in the cytoplasmic. 3,5-Dehydroshikimate <=> Gallate (EC 2.7.7.97), no gene assigned.
- 6-Hydroxyferuloyl-CoA <-> CoA + Scopoletin in the cytoplasmic. 6-Hydroxyferuloyl-CoA <=> Scopoletin + CoA, no gene assigned.
- Bathorhodopsin -> Lumirhodopsin in the cytoplasmic. Bathorhodopsin => Lumirhodopsin, no gene assigned.
- Lumirhodopsin -> Metarhodopsin in the cytoplasmic. Lumirhodopsin => Metarhodopsin, no gene assigned.
- (E)-Phenylacetaldoxime <-> (Z)-Phenylacetaldehyde oxime in the cytoplasmic. (E)-Phenylacetaldoxime <=> (Z)-Phenylacetaldehyde oxime (EC 1.14.14.44), no gene assigned.
- 3,4-Dihydroxy-L-phenylalanine + L-Dopachrome <-> Dopaquinone + 2-Carboxy-2,3-dihydro-5,6-dihydroxyindole in the cytoplasmic. L-Dopachrome + 3,4-Dihydroxy-L-phenylalanine <=> 2-Carboxy-2,3-dihydro-5,6-dihydroxyindole + Dopaquinone, no gene assigned.
- Dopaquinone -> 2-Carboxy-2,3-dihydro-5,6-dihydroxyindole + H+ in the cytoplasmic. Dopaquinone => 2-Carboxy-2,3-dihydro-5,6-dihydroxyindole, no gene assigned.
- Tetrangomycin -> Tetrangulol + H2O in the cytoplasmic. Tetrangomycin => Tetrangulol + H2O, no gene assigned.
- (2R,3R)-3-Methylglutamyl-5-semialdehyde-N6-lysine -> H2O + L-Pyrrolysine in the cytoplasmic. (2R,3R)-3-Methylglutamyl-5-semialdehyde-N6-lysine => L-Pyrrolysine + H2O, no gene assigned.
- H2O + N-Acetyl-D-glucosamino-1,5-lactone <-> N-Acetyl-D-glucosaminate in the cytoplasmic. N-Acetyl-D-glucosamino-1,5-lactone + H2O <=> N-Acetyl-D-glucosaminate (EC 1.1.3.29), no gene assigned.
- (13S,14R)-1,8-Dihydroxy-13-O-acetyl-N-methylcanadine <-> 4'-O-Desmethyl-3-O-acetylpapaveroxine + H+ in the cytoplasmic. (13S,14R)-1,8-Dihydroxy-13-O-acetyl-N-methylcanadine <=> 4'-O-Desmethyl-3-O-acetylpapaveroxine + H+, no gene assigned.
- (9Z,15Z)-(13S)-12,13-Epoxyoctadeca-9,11,15-trienoic acid + H2O <-> 9-Hydroxy-12-oxo-10(E),15(Z)-octadecadienoic acid in the cytoplasmic. (9Z,15Z)-(13S)-12,13-Epoxyoctadeca-9,11,15-trienoic acid + H2O <=> 9-Hydroxy-12-oxo-10(E),15(Z)-octadecadienoic acid, no gene assigned.
- 1-(Methylnitrosoamino)-4-(3-pyridinyl)-1,4-butanediol -> N-Nitrosomethanamine + 5-(3-Pyridyl)-2-hydroxytetrahydrofuran in the cytoplasmic. 1-(Methylnitrosoamino)-4-(3-pyridinyl)-1,4-butanediol => 5-(3-Pyridyl)-2-hydroxytetrahydrofuran + N-Nitrosomethanamine, no gene assigned.
- (4S)-7-Hydroxy-4-isopropenyl-7-methyl-2-oxo-oxepanone -> (3S)-3-Isopropenyl-6-oxoheptanoate in the cytoplasmic. (4S)-7-Hydroxy-4-isopropenyl-7-methyl-2-oxo-oxepanone => (3S)-3-Isopropenyl-6-oxoheptanoate (EC 1.14.13.105), no gene assigned.
- 2-Aminobut-2-enoate <-> 2-Iminobutanoate in the cytoplasmic. 2-Aminobut-2-enoate <=> 2-Iminobutanoate (EC 1.5.1.34), encoded by WP_010872536.1.
- 2-Iminobutanoate + H2O -> 2-Oxobutanoate + Ammonia in the cytoplasmic. 2-Iminobutanoate + H2O => 2-Oxobutanoate + Ammonia (EC 3.5.99.10, 4.3.1.19), encoded by WP_010872036.1.
- (E)-2-Methylbutanal oxime <-> (Z)-2-Methylbutanal oxime in the cytoplasmic. (E)-2-Methylbutanal oxime <=> (Z)-2-Methylbutanal oxime (EC 1.14.14.41), no gene assigned.

Genes: WP_010872653.1, WP_010873986.1, WP_010874333.1, WP_010872482.1, WP_010873633.1, WP_010873676.1, WP_010872036.1, WP_010872536.1

Subsystem: Spontaneous